One subsystem of Streptococcus_37 (cgj-tang/MAMBO_MCMC_run), a genome-scale metabolic model of an organism or community that the file does not name: 15 reactions and 19 genes.
The model file names no subsystems; reactions are grouped by the subsystem or pathway that their identifiers have in BiGG, VMH, KEGG or MetaCyc, so a group may be only a fragment of its pathway.

reaction | equation | compartment | EC | gene rule | PMID
Acetyl-CoA:D-glucosamine-1-phosphate N-acetyltransferase | Acetyl-CoA + D-Glucosamine1-phosphate => CoA + H+ + N-Acetyl-D-glucosamine1-phosphate | cytosol_0 | 2.3.1.157 | (kb|g.3258.peg.973) and (kb|g.3258.peg.973) | -
UTP:N-acetyl-alpha-D-glucosamine-1-phosphate uridylyltransferase | UTP + N-Acetyl-D-glucosamine1-phosphate <=> PPi + UDP-N-acetylglucosamine | cytosol_0 | 2.7.7.23 | (kb|g.3258.peg.973) and (kb|g.3258.peg.973) | -
Phosphoenolpyruvate:UDP-N-acetyl-D-glucosamine | UDP-N-acetylglucosamine + Phosphoenolpyruvate <=> Phosphate + H+ + UDP-N-acetylglucosamine enolpyruvate | cytosol_0 | 2.5.1.7 | (kb|g.3258.peg.271) or (kb|g.3258.peg.640) | -
UDP-N-acetylmuramate:NADP+ oxidoreductase | NADP + UDP-MurNAc <=> NADPH + H+ + UDP-N-acetylglucosamine enolpyruvate | cytosol_0 | 1.1.1.158, 1.3.1.98 | kb|g.3258.peg.1280 | -
UDP-N-acetyl-D-glucosamine 4-epimerase | UDP-N-acetylglucosamine <=> UDP-N-acetyl-D-galactosamine | cytosol_0 | 5.1.3.2, 5.1.3.7 | (kb|g.3258.peg.1301) or (kb|g.3258.peg.288) | -
UDP-N-acetyl-D-glucosamine 2-epimerase | H2O + UDP-N-acetylglucosamine => UDP + N-Acetyl-D-mannosamine | cytosol_0 | 3.2.1.183, 5.1.3.14 | (kb|g.3258.peg.779) or (kb|g.3258.peg.241) | -
N-Acetylneuraminate pyruvate-lyase | Neu5Ac <=> Pyruvate + N-Acetyl-D-mannosamine | cytosol_0 | 2.7.1.59, 4.1.3.3, 4.2.1.66 | kb|g.3258.peg.1674 | -
ATP:N-acyl-D-mannosamine 6-phosphotransferase | ATP + N-Acetyl-D-mannosamine <=> ADP + N-Acetylmannosamine 6-phosphate | cytosol_0 | 2.7.1.60 | (kb|g.3258.peg.431) or (kb|g.3258.peg.1351) | -
N-Acetyl-D-glucosamine 6-phosphate 2-epimerase | N-Acetyl-D-glucosamine 6-phosphate <=> N-Acetylmannosamine 6-phosphate | cytosol_0 | 5.1.3.9 | kb|g.3258.peg.1002 | -
UDP-N-acetyl-D-glucosamine 2-epimerase | UDP-N-acetylglucosamine <=> UDP-N-acetyl-D-mannosamine | cytosol_0 | 5.1.3.14 | (kb|g.3258.peg.779) or (kb|g.3258.peg.241) | -
D-Glucosamine 1-phosphate 1,6-phosphomutase | D-Glucosamine1-phosphate <=> D-Glucosamine phosphate | cytosol_0 | 5.4.2.10 | kb|g.3258.peg.436 | -
D-Glucosamine-6-phosphate ketol-isomerase(deaminating) | H2O + D-Glucosamine phosphate => NH3 + D-fructose-6-phosphate | cytosol_0 | 3.5.99.6 | kb|g.3258.peg.337 | -
N-Acetyl-D-glucosamine-6-phosphate amidohydrolase | H2O + N-Acetyl-D-glucosamine 6-phosphate <=> Acetate + D-Glucosamine phosphate | cytosol_0 | 3.5.1.25 | kb|g.3258.peg.523 | -
Hexosaminidase | H2O + Chitobiose => 2 N-Acetyl-D-glucosamine | cytosol_0 | 3.2.1.52 | (kb|g.3258.peg.1669) or (kb|g.3258.peg.1183) or (kb|g.3258.peg.952) | -
CTP:N-acylneuraminate cytidylyltransferase | CTP + Neu5Ac => PPi + CMP-N-acetylneuraminate | cytosol_0 | 2.7.7.43 | kb|g.3258.peg.711 | -

Genes: kb|g.3258.peg.973, kb|g.3258.peg.1002, kb|g.3258.peg.271, kb|g.3258.peg.640, kb|g.3258.peg.1301, kb|g.3258.peg.288, kb|g.3258.peg.1674, kb|g.3258.peg.436, kb|g.3258.peg.337, kb|g.3258.peg.779, kb|g.3258.peg.241, kb|g.3258.peg.1669, kb|g.3258.peg.1183, kb|g.3258.peg.952, kb|g.3258.peg.523, kb|g.3258.peg.431, kb|g.3258.peg.1351, kb|g.3258.peg.1280, kb|g.3258.peg.711

Subsystem: Amino sugar and nucleotide sugar metabolism